Lysine biosynthesis in Latilactobacillus sakei
Subsystem of Lactobacillus sakei strain RI-404 (Tjmoutinho/Lactobacillus), a genome-scale metabolic model of Latilactobacillus sakei. It holds 3 reactions.
The model file names no subsystems; reactions are grouped by the subsystem or pathway that their identifiers have in BiGG, VMH, KEGG or MetaCyc, so a group may be only a fragment of its pathway.

- L-2-Amino-6-oxopimelate -> H2O + H+ + tetrahydrodipicolinate in the cytosol. rxn03012 (EC 3.5.99.-), no gene assigned.
- ATP + meso-2,6-Diaminopimelate + UDP-N-acetylmuramoyl-L-alanyl-D-glutamate -> ADP + Phosphate + H+ + UDP-N-acetylmuramoyl-L-alanyl-D-gamma-glutamyl-meso-2-6-diaminopimelate in the cytosol. UDP-N-acetylmuramoyl-L-alanyl-D-glutamate:(L)-meso-2,6-diaminoheptanedioate gamma-ligase (ADP-forming) (EC 6.3.2.13), no gene assigned.
- ATP + Ala-Ala + UDP-N-acetylmuramoyl-L-alanyl-D-gamma-glutamyl-meso-2-6-diaminopimelate -> ADP + Phosphate + H+ + UDP-N-acetylmuramoyl-L-alanyl-D-glutamyl-6-carboxy-L-lysyl-D-alanyl- D-alanine in the cytosol. UDP-N-acetylmuramoyl-L-alanyl-D-glutamyl-meso-2,6-diaminoheptanedioate:D-alanyl-D-alanine ligase(ADP-forming) (EC 6.3.2.10, 6.3.2.15), no gene assigned.